# Aminobenzoate degradation - Sulfolobus acidocaldarius Ron12/I
KEGG pathway sacr00627
Organism: Sulfolobus acidocaldarius Ron12/I (Prokaryotes > Archaea > Thermoproteota > Sulfolobus)
Derived from the reference map by orthology, which does not show that the pathway is active here.
Only part of this genome's gene assignments is listed here.
Class: Metabolism > Xenobiotics biodegradation and metabolism

Reactions:
* Benzoyl phosphate => Benzoate. Benzoyl phosphate + H2O <=> Benzoate + Orthophosphate (R01421, EC 3.6.1.7). Catalysed by acylphosphatase: SacRon12I_06910.
* Crotonoyl-CoA => (S)-3-Hydroxybutanoyl-CoA. (S)-3-Hydroxybutanoyl-CoA <=> Crotonoyl-CoA + H2O (R03026, EC 4.2.1.17). Catalysed by enoyl-CoA hydratase: SacRon12I_11390.
